# Protein export - Dietzia sp. oral taxon 368
KEGG pathway dit03060
Organism: Dietzia sp. oral taxon 368 (Prokaryotes > Bacteria > Actinomycetota > Dietzia)
Derived from the reference map by orthology, which does not show that the pathway is active here.
Class: Genetic Information Processing > Folding, sorting and degradation

## Genes
* C3V38_01550: preprotein translocase subunit SecY [K03076]
* C3V38_01990: preprotein translocase subunit SecE [K03073]
* C3V38_14090: preprotein translocase subunit SecG [K03075]
* secD (C3V38_14345): protein translocase subunit SecD [K03072]
* C3V38_14340: protein translocase subunit SecF [K03074]
* yajC (C3V38_14350): preprotein translocase subunit YajC [K03210]
* C3V38_03220: preprotein translocase YidC [K03217]
* C3V38_06405: membrane protein insertase YidC [K03217]
* C3V38_10710: preprotein translocase subunit SecA [K03070; EC 7.4.2.8]
* C3V38_13090: accessory Sec system translocase SecA2 [K03070; EC 7.4.2.8]
* C3V38_15065: signal recognition particle protein [K03106; EC 3.6.5.4]
* ffs (C3V38_08105): signal recognition particle sRNA small type [K01983]
* C3V38_15085: signal recognition particle-docking protein FtsY [K03110]
* C3V38_12065: hypothetical protein [K01551; EC 7.3.2.7, 7.3.-.-]
* C3V38_13685: twin-arginine translocase TatA/TatE family subunit [K03116]
* tatB (C3V38_15710): twin-arginine translocase subunit TatB [K03117]
* tatC (C3V38_13680): twin-arginine translocase subunit TatC [K03118]
* lepB (C3V38_15035): signal peptidase I [K03100; EC 3.4.21.89]
* lspA (C3V38_12260): signal peptidase II [K03101; EC 3.4.23.36]
